A KEGG organism pathway
Organism: Burkholderia thailandensis MSMB59 (Prokaryotes > Bacteria > Betaproteobacteria > Burkholderia)
Derived from the reference map by orthology, which does not show that the pathway is active here.
Only part of this genome's gene assignments is listed here.

Reactions
* Benzaldehyde => Benzoate. Benzaldehyde + NAD+ + H2O <=> Benzoate + NADH + H+ (R01419, EC 1.2.1.28). Catalysed by benzaldehyde dehydrogenase (NAD): BTHA_3215.
* 3-Hydroxybenzaldehyde => 3-Hydroxybenzoate. 3-Hydroxybenzaldehyde + NAD+ + H2O <=> 3-Hydroxybenzoate + NADH + H+ (R07667, EC 1.2.1.28). Catalysed by benzaldehyde dehydrogenase (NAD): BTHA_3215.
* 4-Hydroxybenzaldehyde => 4-Hydroxybenzoate. 4-Hydroxybenzaldehyde + NAD+ + H2O <=> 4-Hydroxybenzoate + NADH + H+ (R01293, EC 1.2.1.28). Catalysed by benzaldehyde dehydrogenase (NAD): BTHA_3215.
* 4-Methylcatechol => 3-Methyl-cis,cis-hexadienedioate. 4-Methylcatechol + Oxygen <=> 3-Methyl-cis,cis-hexadienedioate (R05299, EC 1.13.11.1). Catalysed by catechol 1,2-dioxygenase: catA (BTHA_4608).
* 3-Methyl-cis,cis-hexadienedioate => 4-Methylmuconolactone. 4-Methylmuconolactone <=> 3-Methyl-cis,cis-hexadienedioate (R05300, EC 5.5.1.1). Catalysed by muconate cycloisomerase: catB (BTHA_4607).
* 3-Methyl-cis,cis-hexadienedioate <=> 3-Methylmuconolactone (R09229, EC 5.5.1.1). Catalysed by muconate cycloisomerase: catB.

The pathway described above: Toluene degradation - Burkholderia thailandensis MSMB59
KEGG pathway btv00623
Class: Metabolism > Xenobiotics biodegradation and metabolism
